Mergem of  translated to metanetx (mergem v1.1.0) (natJimenez/eukaryo_methods): globo-series glycosphingolipids biosynthesis
Organism: an organism or community that the file does not name
6 reactions and 12 genes.

1. ceramide glucosyltransferase (MNXR192369)
   UDP-α-D-glucose + a sphingosine ceramide -> a β-D-glucosyl-N-acylsphingosine + UDP + H+  (cytosol)
   Genes: gp_EGW__ZERO____FIVE____THREE____ONE____EIGHT______FOUR____SIX______ONE__ or gp_EGW__ZERO____ZERO____SIX____SIX____ZERO______FOUR____SIX______ONE__

2. glucosylceramide β-1,4-galactosyltransferase (MNXR192131)
   UDP-α-D-galactose + a β-D-glucosyl-N-acylsphingosine -> a lactosylceramide + H+ + UDP  (cytosol)
   Genes: gp_EGW__ZERO____EIGHT____SEVEN____SEVEN____FIVE______FOUR____SIX______ONE__ or gp_EGW__ZERO____FIVE____FIVE____ZERO____NINE______FOUR____SIX______ONE__

3. lactosylceramide 4-α-galactosyltransferase (MNXR192133)
   UDP-α-D-galactose + a lactosylceramide -> a globotriosylceramide + H+ + UDP  (cytosol)
   Genes: gp_EGW__ZERO____THREE____THREE____ONE____TWO______FOUR____SIX______ONE__

4. globotriaosylceramide 3-β-N-acetylgalactosaminyltransferase (MNXR151090)
   UDP-N-acetyl-α-D-galactosamine + a globotriosylceramide -> a globotetraosylceramide + H+ + UDP  (cytosol)
   Genes: gp_EGW__ZERO____TWO____ZERO____THREE____NINE______FOUR____SIX______ONE__

5. globoside α-1,3-N-acetylgalactosaminyltransferase (MNXR115159)
   UDP-N-acetyl-α-D-galactosamine + a globotetraosylceramide -> Forssman globoside + H+ + UDP  (cytosol)
   Genes: gp_EGW__ONE____FOUR____TWO____TWO____NINE______FOUR____SIX______ONE__

6. SSEA-3 α-2,3-sialyltransferase (MNXR149421)
   CMP-N-acetyl-β-neuraminate + SSEA-3 -> SSEA-4 + CMP + H+  (cytosol)
   Genes: gp_EGW__ONE____ONE____ONE____TWO____FIVE______FOUR____SIX______ONE__ or gp_EGW__ZERO____NINE____FIVE____ONE____FIVE______FOUR____SIX______ONE__ or gp_EGW__ZERO____FOUR____ONE____ONE____FIVE______FOUR____SIX______ONE__ or gp_EGW__ONE____FOUR____FIVE____SEVEN____NINE______FOUR____SIX______ONE__ or gp_EGW__ONE____ZERO____EIGHT____FOUR____ONE______FOUR____SIX______ONE__